Path2Models BMID000000142169: Sulfur metabolism
Organism: Corynebacterium ulcerans 0102
4 reactions and 3 genes.
The model assigns no subsystems; reactions are grouped by the KEGG pathway of their KEGG reaction, so a group may be only a fragment of its pathway. Arrows are two-way because the pipeline did not curate directions.

1. O3-acetyl-L-serine:hydrogen-sulfide 2-amino-2-carboxyethyltransferase (MNXR30965_i), EC 2.5.1.47, 2.5.1.49, 2.5.1.65, 4.2.99.8
   acetate + L-cysteine zwitterion <=> O-acetyl-L-serine zwitterion + hydrogen sulfide  (intracellular)
   Genes: CULC0102_1915
   KEGG R00897

2. acetyl-CoA:L-serine O-acetyltransferase (MNXR4808_i), EC 2.3.1.30
   CoA + O-acetyl-L-serine zwitterion <=> acetyl-CoA(4-) + L-serine  (intracellular)
   Genes: CULC0102_1916
   KEGG R00586

3. 3'-Phospho-5'-adenylyl sulfate 3'-phosphohydrolase (MNXR966_i), EC 3.1.3.7
   H2O + 3'-phosphoadenosine-5'-phosphosulfate <=> adenosine 5'-phosphosulfate + phosphate  (intracellular)
   Genes: CULC0102_0787
   KEGG R00508

4. ATP:adenylylsulfate 3'-phosphotransferase (MNXR513_i), EC 2.7.1.25
   H(+) + 3'-phosphoadenosine-5'-phosphosulfate + ADP <=> adenosine 5'-phosphosulfate + ATP  (intracellular)
   Genes: CULC0102_0787
   KEGG R00509

Genes: CULC0102_1915, CULC0102_1916, CULC0102_0787